A KEGG organism pathway
Organism: Bifidobacterium longum subsp. infantis ATCC 15697 (JGI) (Prokaryotes > Bacteria > Actinomycetota > Bifidobacterium)
Derived from the reference map by orthology, which does not show that the pathway is active here.

Genes:
- Blon_1265: preprotein translocase, SecE subunit [K03073]
- Blon_2296: preprotein translocase, SecE subunit [K03073]
- Blon_1089: preprotein translocase, SecG subunit [K03075]
- Blon_1266: preprotein translocase, SecG subunit [K03075]
- Blon_2217: preprotein translocase, SecY subunit [K03076]
- Blon_1159: preprotein translocase YajC subunit [K03210]
- Blon_1425: 60 kDa inner membrane insertion protein [K03217]
- Blon_2496: 60 kDa inner membrane insertion protein [K03217]
- Blon_0952: preprotein translocase, SecA subunit [K03070; EC 7.4.2.8]
- Blon_0222: signal recognition particle-docking protein FtsY [K03110]
- Blon_0391: signal recognition particle protein [K03106; EC 3.6.5.4]

This pathway is Bacterial secretion system - Bifidobacterium longum subsp. infantis ATCC 15697 (JGI).
KEGG pathway bln03070
Class: Environmental Information Processing > Membrane transport
